# Glutathione metabolism - Marinomonas sp. THO17
KEGG pathway math00480
Organism: Marinomonas sp. THO17 (Prokaryotes > Bacteria > other Gammaproteobacteria > Marinomonas)
The steps and any description are KEGG's general ones. This genome's genes are matched to them by orthology.
Only part of this genome's gene assignments is listed here.
Class: Metabolism > Metabolism of other amino acids

## Glutathione biosynthesis, glutamate => glutathione (module M00118, complete in this genome)
1) L-Glutamate => gamma-L-Glutamyl-L-cysteine. ATP + L-Glutamate + L-Cysteine <=> ADP + Orthophosphate + gamma-L-Glutamyl-L-cysteine (R00894, EC 6.3.2.2). Catalysed by glutamate---cysteine ligase: gshA (THO17_28400).
2) gamma-L-Glutamyl-L-cysteine => Glutathione. ATP + gamma-L-Glutamyl-L-cysteine + Glycine <=> ADP + Orthophosphate + Glutathione (R00497, EC 6.3.2.3). Catalysed by glutathione synthase: gshB (THO17_24110).

## Further reactions
- NADPH + Glutathione disulfide => NADP+ + Glutathione. 2 Glutathione + NADP+ <=> Glutathione disulfide + NADPH + H+ (R00115, EC 1.8.1.7). Catalysed by glutathione reductase (NADPH): gorA (THO17_05350).
- Glutathione => Glutathione disulfide. Hydrogen peroxide + 2 Glutathione <=> Glutathione disulfide + 2 H2O (R00274, EC 1.11.1.9). Catalysed by glutathione peroxidase: THO17_05870.
- Cys-Gly => Glycine + L-Cysteine. Cys-Gly + H2O <=> L-Cysteine + Glycine (R00899, EC 3.4.11.2, 3.4.13.-). Catalysed by aminopeptidase N: pepN (THO17_03530); dipeptidase D: THO17_05320.
- RX + Glutathione => R-S-Glutathione. RX + Glutathione <=> Halide + R-S-Glutathione (R03522, EC 2.5.1.18). Catalysed by glutathione S-transferase: gstA (THO17_09350).
- R-S-Cysteinylglycine => S-Substituted L-cysteine + Glycine. R-S-Cysteinylglycine + H2O <=> S-Substituted L-cysteine + Glycine (R04951, EC 3.4.11.2, 3.4.13.-). Catalysed by aminopeptidase N: pepN; dipeptidase D: THO17_05320.
- NADP+ => NADPH. Isocitrate + NADP+ <=> 2-Oxoglutarate + CO2 + NADPH + H+ (R00267, EC 1.1.1.42). Catalysed by isocitrate dehydrogenase: THO17_12940.
- NADP+ => NADPH. 6-Phospho-D-gluconate + NADP+ <=> D-Ribulose 5-phosphate + CO2 + NADPH + H+ (R01528, EC 1.1.1.44). Catalysed by 6-phosphogluconate dehydrogenase: gndA (THO17_15380).
- NADP+ => NADPH. beta-D-Glucose 6-phosphate + NADP+ <=> D-Glucono-1,5-lactone 6-phosphate + NADPH + H+ (R02736, EC 1.1.1.363, 1.1.1.49). Catalysed by glucose-6-phosphate 1-dehydrogenase: zwf (THO17_29750).
- L-Ornithine => Putrescine. L-Ornithine <=> Putrescine + CO2 (R00670, EC 4.1.1.17). Catalysed by ornithine decarboxylase: THO17_03990.

## Modules complete in this genome
- Glutathione biosynthesis, glutamate => glutathione (M00118)
